m-cresol degradation in an organism or community that the file does not name
Subsystem of filtered-Reactions.tbl (DriesClose/Validation-PaRMMoSaHN), a genome-scale metabolic model of an organism or community that the file does not name. It holds 8 reactions and 2 genes.

1. 4-Hydroxybenzaldehyde:NADP+ oxidoreductase, EC 1.2.1.7
   H2O + NADP + p-Hydroxybenzaldehyde ⇌ 2 H+ + NADPH + 4-Hydroxybenzoate  (cytosol)
   Genes: KMAKEL_18435 or KMAKEL_18440
   KEGG R01294; MetaNetX MNXR106904

2. benzaldehyde:NADP+ oxidoreductase, EC 1.2.1.7
   H2O + NADP + Benzaldehyde ⇌ 2 H+ + NADPH + Benzoate  (cytosol)
   Genes: KMAKEL_18435 or KMAKEL_18440
   KEGG R01420; MetaNetX MNXR106982

3. p-Methylbenzaldehyde:NADP+ oxidoreductase, EC 1.2.1.7
   H2O + NADP + p-Tolualdehyde ⇌ 2 H+ + NADPH + Toluate  (cytosol)
   Genes: KMAKEL_18435 or KMAKEL_18440
   KEGG R05289; MetaNetX MNXR109459

4. Benzaldehyde dehydrogenase, EC 1.2.1.7
   H2O + NAD + p-Tolualdehyde ⇌ 2 H+ + NADH + Toluate  (cytosol)
   Genes: KMAKEL_18435 or KMAKEL_18440
   MetaNetX MNXR95031

5. rxn03934, EC 1.2.1.7
   H2O + NADP + o-Tolualdehyde ⇌ 2 H+ + NADPH + o-Toluate  (cytosol)
   Genes: KMAKEL_18435 or KMAKEL_18440
   KEGG R05663; MetaNetX MNXR109745

6. rxn03935, EC 1.2.1.7
   H2O + NADP + m-Tolualdehyde ⇌ 2 H+ + NADPH + m-toluate  (cytosol)
   Genes: KMAKEL_18435 or KMAKEL_18440
   KEGG R05664; MetaNetX MNXR109746

7. Benzaldehyde dehydrogenase, EC 1.2.1.7
   H2O + NAD + m-Tolualdehyde ⇌ 2 H+ + NADH + m-toluate  (cytosol)
   Genes: KMAKEL_18435 or KMAKEL_18440
   MetaNetX MNXR94915

8. 3-hydroxybenzaldehyde:NADP+ oxidoreductase, EC 1.2.1.7
   H2O + NADP + 3-Hydroxybenzaldehyde ⇌ 2 H+ + NADPH + 3-Hydroxybenzoate  (cytosol)
   Genes: KMAKEL_18435 or KMAKEL_18440
   KEGG R07666; MetaNetX MNXR111261